Path2Models BMID000000141264: Cysteine and methionine metabolism
Organism: Acetobacter pasteurianus IFO 3283-12
32 reactions and 27 genes.
The model assigns no subsystems; reactions are grouped by the KEGG pathway of their KEGG reaction, so a group may be only a fragment of its pathway. Arrows are two-way because the pipeline did not curate directions.

- ATP + L-aspartate(1-) <=> 4-phosphonato-L-aspartic acid(2-) + ADP in the intracellular. ATP:L-aspartate 4-phosphotransferase (EC 2.7.2.4), encoded by APA12_11270.
- H(+) + 4-phosphonato-L-aspartic acid(2-) + NADPH <=> L-aspartate 4-semialdehyde + NADP(+) + phosphate in the intracellular. L-Aspartate-4-semialdehyde:NADP+ oxidoreductase (phosphorylating) (EC 1.2.1.11), encoded by APA12_00300.
- H(+) + NADH(2-) + L-aspartate 4-semialdehyde <=> L-homoserine zwitterion + NAD(+) in the intracellular. L-Homoserine:NAD+ oxidoreductase (EC 1.1.1.3), encoded by APA12_21340.
- H(+) + L-aspartate 4-semialdehyde + NADPH <=> L-homoserine zwitterion + NADP(+) in the intracellular. L-homoserine:NADP+ oxidoreductase (EC 1.1.1.3), encoded by APA12_21340.
- CoA + O-acetyl-L-homoserine zwitterion <=> acetyl-CoA(4-) + L-homoserine zwitterion in the intracellular. Acetyl-CoA:L-homoserine O-acetyltransferase (EC 2.3.1.31), encoded by APA12_06370.
- CoA + O-acetyl-L-serine zwitterion <=> acetyl-CoA(4-) + L-serine in the intracellular. acetyl-CoA:L-serine O-acetyltransferase (EC 2.3.1.30), encoded by APA12_17720.
- H2O + 5-(methylsulfanyl)-2,3-dioxopentyl phosphate(2-) <=> S-methyl-5-thio-D-ribulose 1-phosphate(2-) in the intracellular. S-methyl-5-thio-D-ribulose-1-phosphate hydro-lyase (EC 4.2.1.109), encoded by APA12_07340.
- S-methyl-5-thio-alpha-D-ribose 1-phosphate(2-) <=> S-methyl-5-thio-D-ribulose 1-phosphate(2-) in the intracellular. 5-Methylthio-5-deoxy-D-ribose-1-phosphate ketol-isomerase (EC 5.3.1.23), encoded by APA12_22670.
- adenine + S-methyl-5-thio-alpha-D-ribose 1-phosphate(2-) <=> 5'-S-methyl-5'-thioadenosine + phosphate in the intracellular. S-methyl-5'-thioadenosine:phosphate S-methyl-5-thio-alpha-D-ribosyl-transferase (EC 2.4.2.28), encoded by APA12_08090.
- H(+) + spermidine(3+) + 5'-S-methyl-5'-thioadenosine <=> putrescine + S-adenosylmethioninaminium in the intracellular. S-adenosylmethioninamine:putrescine 3-aminopropyltransferase (EC 2.5.1.16), encoded by APA12_24250.
- H(+) + S-adenosyl-L-methionine <=> CO(2) + S-adenosylmethioninaminium in the intracellular. S-adenosyl-L-methionine carboxy-lyase [(5-deoxy-5-adenosyl)(3-aminopropyl)methylsulfonium-forming] (EC 4.1.1.50), encoded by APA12_24260.
- H(+) + 5'-S-methyl-5'-thioadenosine + spermine(4+) <=> spermidine(3+) + S-adenosylmethioninaminium in the intracellular. S-adenosylmethioninamine:spermidine 3-aminopropyltransferase (EC 2.5.1.16, 2.5.1.22), encoded by APA12_24250.
- H2O + L-cystathionine dizwitterion <=> homocysteine zwitterion + NH4(+) + pyruvate in the intracellular. L-cystathionine L-homocysteine-lyase (deaminating; pyruvate-forming) (EC 4.4.1.8), encoded by APA12_11930.
- O-succinyl-L-homoserinate(1-) + hydrogen sulfide <=> homocysteine zwitterion + succinate(2-) in the intracellular. O4-succinyl-L-homoserine:hydrogen sulfide S-(3-amino-3-carboxypropyl)transferase (EC 2.5.1.-, 2.5.1.48, 4.2.99.9), encoded by APA12_18390.
- L-methionine zwitterion + (6S)-5,6,7,8-tetrahydrofolate <=> homocysteine zwitterion + 5-methyltetrahydrofolate(2-) in the intracellular. 5-Methyltetrahydrofolate:L-homocysteine S-methyltransferase (EC 2.1.1.13, 2.1.1.14), encoded by APA12_24490 or APA12_42270.
- homocysteine zwitterion + 5-methyltetrahydropteroyltri-L-glutamate(4-) <=> tetrahydropteroyltri-L-glutamate(4-) + L-methionine zwitterion in the intracellular. 5-Methyltetrahydropteroyltri-L-glutamate:L-homocysteine S-methyltransferase (EC 2.1.1.14), encoded by APA12_42270 or APA12_24490.
- H2O + ATP + L-methionine zwitterion <=> diphosphate(3-) + S-adenosyl-L-methionine + phosphate in the intracellular. ATP:L-methionine S-adenosyltransferase (EC 2.5.1.6), encoded by APA12_02930.
- H(+) + S-adenosyl-L-homocysteine + L-methionine zwitterion <=> homocysteine zwitterion + S-adenosyl-L-methionine in the intracellular. S-Adenosyl-L-methionine:L-homocysteine S-methyltransferase (EC 2.1.1.-, 2.1.1.10), encoded by APA12_24490 or APA12_42270.
- S-adenosyl-L-homocysteine + H2O <=> homocysteine zwitterion + adenosine in the intracellular. S-Adenosyl-L-homocysteine hydrolase (EC 3.3.1.1), encoded by APA12_07710.
- homocysteine zwitterion + betaine <=> N,N-dimethylglycine zwitterion + L-methionine zwitterion in the intracellular. Trimethylaminoacetate:L-homosysteine S-methyltransferase (EC 2.1.1.5), encoded by APA12_24490 or APA12_42270.
- H2O + L-cystine zwitterion <=> NH4(+) + pyruvate + 3-disulfanyl-L-alanine zwitterion in the intracellular. L-Cystine L-Cysteine-lyase (deaminating) (EC 4.4.1.1, 4.4.1.8), encoded by APA12_11930.
- H2O + L-cysteine zwitterion <=> H(+) + NH4(+) + pyruvate + hydrogen sulfide in the intracellular. L-Cysteine hydrogen-sulfide-lyase (deaminating; pyruvate-forming) (EC 4.1.99.1, 4.4.1.1, 4.4.1.8), encoded by APA12_11930.
- acetate + L-cysteine zwitterion <=> O-acetyl-L-serine zwitterion + hydrogen sulfide in the intracellular. O3-acetyl-L-serine:hydrogen-sulfide 2-amino-2-carboxyethyltransferase (EC 2.5.1.47, 2.5.1.49, 2.5.1.65, 4.2.99.8), encoded by APA12_07480 or APA12_22700.
- pyruvate + trioxidosulfanidosulfate(1-) <=> 3-mercaptopyruvate + HSO(3)(-) in the intracellular. 3-Mercaptopyruvate:cyanide sulfurtransferase (EC 2.8.1.2), encoded by APA12_03780 or APA12_11940.
- 2-oxoglutarate + L-cysteine zwitterion <=> 3-mercaptopyruvate + glutamate(1-) in the intracellular. L-cysteine:2-oxoglutarate aminotransferase (EC 2.6.1.1), encoded by APA12_19530 or APA12_19540 or APA12_20750.
- 2-oxoglutarate + L-cysteine zwitterion <=> 3-mercaptopyruvate + L-glutamate in the intracellular. L-Cysteine:2-oxoglutarate aminotransferase (EC 2.6.1.1, 2.6.1.3), encoded by APA12_19530 or APA12_19540 or APA12_20750.
- 2-oxoglutarate + L-cysteate(1-) <=> 3-sulfonatopyruvate(2-) + L-glutamate in the intracellular. L-cysteate:2-oxoglutarate aminotransferase (EC 2.6.1.1), encoded by APA12_19530 or APA12_19540 or APA12_20750.
- 2-oxoglutarate + 3-sulfino-L-alanine <=> 3-sulfinyl-pyruvate + L-glutamate in the intracellular. 3-sulfino-L-alanine:2-oxoglutarate aminotransferase (EC 2.6.1.-, 2.6.1.1), encoded by APA12_19530 or APA12_19540 or APA12_20750.
- H2O + 5-(methylsulfanyl)-2,3-dioxopentyl phosphate(2-) <=> H(+) + 1,2-dihydroxy-3-keto-5-methylthiopentene + phosphate in the intracellular. 2-hydroxy-5-(methylthio)-3-oxopent-1-enyl phosphate phosphohydrolase (EC 3.1.3.77, 3.1.3.87), encoded by APA12_07360.
- H(+) + 4-methylthio-2-oxobutanoate + formate <=> dioxygen + 1,2-dihydroxy-3-keto-5-methylthiopentene in the intracellular. 1,2-dihydroxy-5-(methylthio)pent-1-en-3-one:oxygen oxidoreductase (formate-forming) (EC 1.13.11.54), encoded by APA12_07350.
- H(+) + dioxygen + 1,2-dihydroxy-3-keto-5-methylthiopentene <=> H(+) + 3-(methylthio)propionate + carbon monoxide(1+) + formate in the intracellular. 1,2-dihydroxy-5-(methylthio)pent-1-en-3-one:oxygen oxidoreductase (formate- and CO-forming) (EC 1.13.11.53), encoded by APA12_07350.
- H(+) + 3-sulfino-L-alanine <=> L-alanine zwitterion + sulfur dioxide in the intracellular. 3-Sulfino-L-alanine 4-carboxy-lyase (EC 4.1.1.12), encoded by APA12_04430 or APA12_15490.